One subsystem of GCF_012271835.1 (pascalaldo/bigg_models_data), a genome-scale metabolic model of an organism or community that the file does not name: 5 reactions and 6 genes.
The model file names no subsystems; reactions are grouped by the subsystem or pathway that their identifiers have in BiGG, VMH, KEGG or MetaCyc, so a group may be only a fragment of its pathway.

1. Galactose-6-phosphate isomerase
   D-Galactose 6-phosphate ⇌ D-Tagatose 6-phosphate  (cytosol)
   Genes: CLOINNGCF_012271835_01120 and CLOINNGCF_012271835_06590
   MetaNetX MNXR99928

2. CT6PT
   CTP + D-Tagatose 6-phosphate → CDP + H+ + D-Tagatose 1,6-biphosphate  (cytosol)
   Genes: CLOINNGCF_012271835_05440

3. IT6PT
   ITP + D-Tagatose 6-phosphate → H+ + IDP + D-Tagatose 1,6-biphosphate  (cytosol)
   Genes: CLOINNGCF_012271835_15440

4. UT6PT
   D-Tagatose 6-phosphate + UTP → H+ + D-Tagatose 1,6-biphosphate + UDP  (cytosol)
   Genes: CLOINNGCF_012271835_05440

5. Aldose 1-epimerase (galactose), EC 5.1.3.3
   Beta D-Galactose → D-Galactose  (cytosol)
   Genes: CLOINNGCF_012271835_06760 or CLOINNGCF_012271835_16425
   Rhea 28675, 28676; MetaNetX MNXR99987

Genes: CLOINNGCF_012271835_05440, CLOINNGCF_012271835_01120, CLOINNGCF_012271835_06590, CLOINNGCF_012271835_06760, CLOINNGCF_012271835_16425, CLOINNGCF_012271835_15440

Subsystem: Galactose metabolism